Deinococcus_radiodurans_R1_SEED_model (yw595/SEED): Lysine biosynthesis AAA pathway 2
Organism: Deinococcus radiodurans R1 = ATCC 13939 = DSM 20539
10 reactions and 9 genes.

1. (1R,2S)-1-hydroxybutane-1,2,4-tricarboxylate:NAD+ oxidoreductase (rxn03324), EC 1.1.1.87
   NAD + Homoisocitrate ⇌ NADH + H+ + Oxaloglutarate  (cytosol)
   Genes: peg.1856

2. non-enzymatic reaction, mitochondrial (rxn01420), EC 1.1.1.87
   H+ + Oxaloglutarate → CO2 + 2-Oxoadipate  (cytosol)
   Genes: peg.1856

3. rxn04656
   L-2-Aminoadipate → N2-Acetyl-L-aminoadipate  (cytosol)
   Genes: peg.2375

4. rxn04657, EC 2.7.2.-
   ATP + H+ + N2-Acetyl-L-aminoadipate ⇌ ADP + N2-Acetyl-L-aminoadipyl-delta-phosphate  (cytosol)
   Genes: peg.1602

5. rxn04658, EC 1.2.1.-
   NADPH + N2-Acetyl-L-aminoadipyl-delta-phosphate → NADP + Phosphate + N2-Acetyl-L-aminoadipate semialdehyde  (cytosol)
   Genes: peg.1146

6. rxn04659, EC 2.6.1.-
   L-Glutamate + N2-Acetyl-L-aminoadipate semialdehyde ⇌ 2-Oxoglutarate + N2-Acetyl-L-lysine  (cytosol)
   Genes: peg.977

7. 2-Hydroxybutane-1,2,4-tricarboxylate 2-oxoglutarate-lyase (rxn00202), EC 2.3.3.14
   H2O + Acetyl-CoA + 2-Oxoglutarate → CoA + H+ + Homocitrate  (cytosol)
   Genes: peg.1421

8. 2-Hydroxybutane-1,2,4-tricarboxylate hydro-lyase (rxn02466), EC 4.2.1.36
   Homocitrate ⇌ H2O + cis-Homoaconitate  (cytosol)
   Genes: (peg.1792) or (peg.1796)

9. Homoisocitrate hydro-lyase (rxn03034), EC 4.2.1.36
   Homoisocitrate ⇌ H2O + cis-Homoaconitate  (cytosol)
   Genes: (peg.1792) or (peg.1796)

10. rxn04660, EC 3.5.1.-
   H2O + N2-Acetyl-L-lysine ⇌ Acetate + L-Lysine  (cytosol)
   Genes: peg.1595

Genes: peg.977, peg.1856, peg.1595, peg.1421, peg.1146, peg.2375, peg.1792, peg.1796, peg.1602